Path2Models BMID000000142518: Glycerolipid metabolism
Organism: Gordonibacter pamelaeae 7-10-1-b
3 reactions and 4 genes.
The model assigns no subsystems; reactions are grouped by the KEGG pathway of their KEGG reaction, so a group may be only a fragment of its pathway. Arrows are two-way because the pipeline did not curate directions.

1. acyl-CoA:1-acyl-sn-glycerol-3-phosphate 2-O-acyltransferase, EC 2.3.1.51
   a 1,2-diacylglycerol-3-phosphate + CoA <-> 1-acyl-sn-glycerol 3-phosphate + acyl-CoA  (intracellular)
   Genes: GPA_22340
   KEGG R02241

2. acyl-CoA:sn-glycerol-3-phosphate 1-O-acyltransferase, EC 2.3.1.15
   CoA + 1-acyl-sn-glycerol 3-phosphate <-> acyl-CoA + sn-glycerol 3-phosphate(2-)  (intracellular)
   Genes: GPA_06570
   KEGG R00851

3. ATP:glycerone phosphotransferase, EC 2.7.1.29
   H(+) + ADP + glycerone phosphate <-> ATP + glycerone  (intracellular)
   Genes: GPA_30700 or GPA_30710
   KEGG R01011